One subsystem of Lactobacillus kefiranofaciens subsp. kefirgranum DSM 10550 = JCM 8572 (Tjmoutinho/Lactobacillus), a genome-scale metabolic model of Lactobacillus kefiranofaciens subsp. kefirgranum DSM 10550 = JCM 8572: 3 reactions and 4 genes.
The model file names no subsystems; reactions are grouped by the subsystem or pathway that their identifiers have in BiGG, VMH, KEGG or MetaCyc, so a group may be only a fragment of its pathway.

- NAD + 4-Hydroxy-5-phenyltetrahydro-1,3-oxazin-2-one <-> NADH + H+ + 5-Phenyl-1,3-oxazinane-2,4-dione in the cytosol. 4-hydroxy-5-phenyltetrahydro-1,3-oxazin-2-one:NAD+ oxidoreductase (EC 1.1.1.1), encoded by 1423828_._4_._peg_._1297 or 1423828_._4_._peg_._1611 or 1423828_._4_._peg_._1890 or 1423828_._4_._peg_._1977.
- NADH + H+ + Aldophosphamide <-> NAD + Alcophosphamide in the cytosol. alcophosphamide:NAD+ oxidoreductase (EC 1.1.1.1), encoded by 1423828_._4_._peg_._1297 or 1423828_._4_._peg_._1611 or 1423828_._4_._peg_._1890 or 1423828_._4_._peg_._1977.
- NAD + 2-Phenyl-1,3-propanediol monocarbamate <-> NADH + H+ + 3-Carbamoyl-2-phenylpropionaldehyde in the cytosol. 2-phenyl-1,3-propanediol monocarbamate:NAD+ oxidoreductase (EC 1.1.1.1), encoded by 1423828_._4_._peg_._1297 or 1423828_._4_._peg_._1611 or 1423828_._4_._peg_._1890 or 1423828_._4_._peg_._1977.

Subsystem: Drug metabolism - cytochrome P450